TCAcyclevariationIV in Zea mays
Subsystem of PlantCoreMetabolism v1.3.0 (sshameer/Sorghum), a genome-scale metabolic model of Zea mays. It holds 23 reactions and 73 genes.

1. FUMHYDR-RXN:Fumarate hydratase, EC 4.2.1.2
   H2O + Fumarate <=> L-Malate  (cytoplasm)
   Genes: Zm00001d048743 or Zm00001d029084 or Zm00001d029088

2. MALATE-DEH-RXN:Malate dehydrogenase, EC 1.1.1.37
   NAD + L-Malate <=> H+ + OXALACETIC_ACID + NADH  (cytoplasm)
   Genes: Zm00001d014030 or Zm00001d039089 or Zm00001d034241 or Zm00001d050409 or Zm00001d009640 or Zm00001d032695 or Zm00001d032187 or Zm00001d041243 or Zm00001d044042 or Zm00001d022229 or Zm00001d002741 or Zm00001d019330

3. ASPAMINOTRANS-RXN:Aspartate aminotransferase, EC 2.6.1.1
   L-ASPARTATE + 2-KETOGLUTARATE <=> L-Glutamate + OXALACETIC_ACID  (cytoplasm)
   Genes: Zm00001d018386 or Zm00001d016198 or Zm00001d043382 or Zm00001d042685 or Zm00001d010190

4. ACONITATEDEHYDR-RXN:Aconitate hydratase, EC 4.2.1.3
   Citrate <=> H2O + CIS-ACONITATE  (cytoplasm)
   Genes: Zm00001d049409 or Zm00001d024952 or Zm00001d027558 or Zm00001d035277 or Zm00001d032214 or Zm00001d015497 or Zm00001d048358 or Zm00001d004564 or Zm00001d040769 or Zm00001d006476 or Zm00001d024869 or Zm00001d020428

5. ACONITATEHYDR-RXN:NIL, EC 4.2.1.3
   H2O + CIS-ACONITATE <=> THREO-DS-ISO-CITRATE  (cytoplasm)
   Genes: Zm00001d004564 or Zm00001d024952 or Zm00001d015497 or Zm00001d032214 or Zm00001d024869 or Zm00001d006476 or Zm00001d049409 or Zm00001d035277 or Zm00001d027558 or Zm00001d020428 or Zm00001d040769 or Zm00001d048358

6. ISOCITDEH-RXN:Isocitrate dehydrogenase (NADP+), EC 1.1.1.42
   THREO-DS-ISO-CITRATE + NADP <=> CARBON-DIOXIDE + NADPH + 2-KETOGLUTARATE  (cytoplasm)
   Genes: Zm00001d038034 or Zm00001d039079 or Zm00001d044021 or Zm00001d003083 or Zm00001d025334 or Zm00001d011487 or Zm00001d021770 or Zm00001d046262

7. SUCCCOASYN-RXN:Succinate--CoA ligase (ADP-forming), EC 6.2.1.5
   SUC-COA + Pi + 0.2 aADP + 0.8 ADP => CO-A + 0.1 aATP + Succinate + 0.1 H+ + 0.9 ATP  (mitochondrion)
   Genes: Zm00001d017258 or Zm00001d006667 or Zm00001d037006 or Zm00001d006716 or Zm00001d051129 or Zm00001d021908 or Zm00001d037731

8. SUCCINATE-DEHYDROGENASE-UBIQUINONE-RXN:Succinate dehydrogenase (ubiquinone), EC 1.3.5.1
   UBIQUINONE [mitochondrion innermembrane interacting with cristal space] + Succinate [mitochondrion] => UBIQUINOL [mitochondrion innermembrane interacting with cristal space] + Fumarate [mitochondrion]
   Genes: Zm00001d008855 or Zm00001d045520 or Zm00001d049691 or Zm00001d010491 or Zm00001d005695 or Zm00001d038435 or Zm00001d032588 or Zm00001d025385 or Zm00001d037899 or Zm00001d013526 or Zm00001d013966 or Zm00001d035054 or Zm00001d033554 or Zm00001d020354

9. FUMHYDR-RXN:Fumarate hydratase, EC 4.2.1.2
   Fumarate + H2O <=> L-Malate  (mitochondrion)
   Genes: Zm00001d048743 or Zm00001d029084 or Zm00001d029088

10. MALATE-DEH-RXN:Malate dehydrogenase, EC 1.1.1.37
   L-Malate + NAD <=> NADH + H+ + OXALACETIC_ACID  (mitochondrion)
   Genes: Zm00001d014030 or Zm00001d039089 or Zm00001d034241 or Zm00001d050409 or Zm00001d009640 or Zm00001d032695 or Zm00001d032187 or Zm00001d041243 or Zm00001d044042 or Zm00001d022229 or Zm00001d002741 or Zm00001d019330

11. ASPAMINOTRANS-RXN:Aspartate aminotransferase, EC 2.6.1.1
   2-KETOGLUTARATE + L-ASPARTATE <=> L-Glutamate + OXALACETIC_ACID  (mitochondrion)
   Genes: Zm00001d018386 or Zm00001d016198 or Zm00001d043382 or Zm00001d042685 or Zm00001d010190

12. CITSYN-RXN:Citrate (si)-synthase, EC 2.3.3.1
   H2O + OXALACETIC_ACID + ACETYL-COA => CO-A + Citrate + H+  (mitochondrion)
   Genes: Zm00001d053684 or Zm00001d016248 or Zm00001d015856 or Zm00001d053685

13. ACONITATEDEHYDR-RXN:Aconitate hydratase, EC 4.2.1.3
   Citrate <=> H2O + CIS-ACONITATE  (mitochondrion)
   Genes: Zm00001d049409 or Zm00001d024952 or Zm00001d027558 or Zm00001d035277 or Zm00001d032214 or Zm00001d015497 or Zm00001d048358 or Zm00001d004564 or Zm00001d040769 or Zm00001d006476 or Zm00001d024869 or Zm00001d020428

14. ACONITATEHYDR-RXN:NIL, EC 4.2.1.3
   CIS-ACONITATE + H2O <=> THREO-DS-ISO-CITRATE  (mitochondrion)
   Genes: Zm00001d004564 or Zm00001d024952 or Zm00001d015497 or Zm00001d032214 or Zm00001d024869 or Zm00001d006476 or Zm00001d049409 or Zm00001d035277 or Zm00001d027558 or Zm00001d020428 or Zm00001d040769 or Zm00001d048358

15. ISOCITDEH-RXN:Isocitrate dehydrogenase (NADP+), EC 1.1.1.42
   THREO-DS-ISO-CITRATE + NADP <=> CARBON-DIOXIDE + NADPH + 2-KETOGLUTARATE  (mitochondrion)
   Genes: Zm00001d038034 or Zm00001d039079 or Zm00001d044021 or Zm00001d003083 or Zm00001d025334 or Zm00001d011487 or Zm00001d021770 or Zm00001d046262

16. SUCCINATE-DEHYDROGENASE-UBIQUINONE-RXN:Succinate dehydrogenase (ubiquinone), EC 1.3.5.1
   UBIQUINONE [mitochondrion innermembrane interacting with inter membrane space] + Succinate [mitochondrion] => Fumarate [mitochondrion] + UBIQUINOL [mitochondrion innermembrane interacting with inter membrane space]
   Genes: Zm00001d008855 or Zm00001d045520 or Zm00001d049691 or Zm00001d010491 or Zm00001d005695 or Zm00001d038435 or Zm00001d032588 or Zm00001d025385 or Zm00001d037899 or Zm00001d013526 or Zm00001d013966 or Zm00001d035054 or Zm00001d033554 or Zm00001d020354

17. ISOCITDEH-RXN:Isocitrate dehydrogenase (NADP+), EC 1.1.1.42
   NADP + THREO-DS-ISO-CITRATE <=> NADPH + CARBON-DIOXIDE + 2-KETOGLUTARATE  (peroxisome)
   Genes: Zm00001d038034 or Zm00001d039079 or Zm00001d044021 or Zm00001d003083 or Zm00001d025334 or Zm00001d011487 or Zm00001d021770 or Zm00001d046262

18. ASPAMINOTRANS-RXN:Aspartate aminotransferase, EC 2.6.1.1
   2-KETOGLUTARATE + L-ASPARTATE <=> L-Glutamate + OXALACETIC_ACID  (peroxisome)
   Genes: Zm00001d018386 or Zm00001d016198 or Zm00001d043382 or Zm00001d042685 or Zm00001d010190

19. MALATE-DEH-RXN:Malate dehydrogenase, EC 1.1.1.37
   L-Malate + NAD <=> H+ + NADH + OXALACETIC_ACID  (peroxisome)
   Genes: Zm00001d014030 or Zm00001d039089 or Zm00001d034241 or Zm00001d050409 or Zm00001d009640 or Zm00001d032695 or Zm00001d032187 or Zm00001d041243 or Zm00001d044042 or Zm00001d022229 or Zm00001d002741 or Zm00001d019330

20. CITSYN-RXN:Citrate (si)-synthase, EC 2.3.3.1
   OXALACETIC_ACID + H2O + ACETYL-COA => H+ + Citrate + CO-A  (peroxisome)
   Genes: Zm00001d053684 or Zm00001d016248 or Zm00001d015856 or Zm00001d053685

21. ASPAMINOTRANS-RXN:Aspartate aminotransferase, EC 2.6.1.1
   L-ASPARTATE + 2-KETOGLUTARATE <=> L-Glutamate + OXALACETIC_ACID  (plastid)
   Genes: Zm00001d018386 or Zm00001d016198 or Zm00001d043382 or Zm00001d042685 or Zm00001d010190

22. MALATE-DEH-RXN:Malate dehydrogenase, EC 1.1.1.37
   NAD + L-Malate <=> H+ + NADH + OXALACETIC_ACID  (plastid)
   Genes: Zm00001d014030 or Zm00001d039089 or Zm00001d034241 or Zm00001d050409 or Zm00001d009640 or Zm00001d032695 or Zm00001d032187 or Zm00001d041243 or Zm00001d044042 or Zm00001d022229 or Zm00001d002741 or Zm00001d019330

23. PEPCARBOX-RXN:Phosphoenolpyruvate carboxylase, EC 4.1.1.31
   0.3 H+ + H2CO3 + PHOSPHO-ENOL-PYRUVATE => 0.3 aPi + OXALACETIC_ACID + 0.7 Pi  (cytoplasm)
   Genes: Zm00001d040129 or Zm00001d020057 or Zm00001d053453 or Zm00001d046754 or Zm00001d012702 or Zm00001d024980 or Zm00001d016166 or Zm00001d037294

Genes: Zm00001d048743, Zm00001d029084, Zm00001d029088, Zm00001d004564, Zm00001d024952, Zm00001d015497, Zm00001d032214, Zm00001d024869, Zm00001d006476, Zm00001d049409, Zm00001d035277, Zm00001d027558, Zm00001d020428, Zm00001d040769, Zm00001d048358, Zm00001d017258, Zm00001d006667, Zm00001d037006, Zm00001d006716, Zm00001d051129, Zm00001d021908, Zm00001d037731, Zm00001d038034, Zm00001d039079, Zm00001d044021, Zm00001d003083, Zm00001d025334, Zm00001d011487, Zm00001d021770, Zm00001d046262, Zm00001d008855, Zm00001d045520, Zm00001d049691, Zm00001d010491, Zm00001d005695, Zm00001d038435, Zm00001d032588, Zm00001d025385, Zm00001d037899, Zm00001d013526, Zm00001d013966, Zm00001d035054, Zm00001d033554, Zm00001d020354, Zm00001d014030, Zm00001d039089, Zm00001d034241, Zm00001d050409, Zm00001d009640, Zm00001d032695, Zm00001d032187, Zm00001d041243, Zm00001d044042, Zm00001d022229, Zm00001d002741, Zm00001d019330, Zm00001d018386, Zm00001d016198, Zm00001d043382, Zm00001d042685, Zm00001d010190, Zm00001d040129, Zm00001d020057, Zm00001d053453, Zm00001d046754, Zm00001d012702, Zm00001d024980, Zm00001d016166, Zm00001d037294, Zm00001d053684, Zm00001d016248, Zm00001d015856, Zm00001d053685